One subsystem of GCF_017165195.1 (allons42/eBiota), a genome-scale metabolic model of an organism or community that the file does not name: 11 reactions and 22 genes.
The model file names no subsystems; reactions are grouped by the subsystem or pathway that their identifiers have in BiGG, VMH, KEGG or MetaCyc, so a group may be only a fragment of its pathway.

1. Alanine glyoxylate aminotransferase  irreversible, EC 2.6.1.44
   L-Alanine + Glyoxylate <-> Glycine + Pyruvate  (cytosol)
   Genes: WP_155823280.1

2. Glycine hydroxymethyltransferase, reversible, EC 2.1.2.1
   L-Serine + 5,6,7,8-Tetrahydrofolate <-> Glycine + H2O + 5,10-Methylenetetrahydrofolate  (cytosol)
   Genes: WP_006401565.1 or WP_105758480.1

3. Glycine C-acetyltransferase, EC 2.3.1.37
   Acetyl-CoA + Glycine <-> L-2-Amino-3-oxobutanoate + Coenzyme A  (cytosol)
   Genes: WP_206381561.1

4. D-serine dehydrogenase
   Nicotinamide adenine dinucleotide phosphate + D-Serine <-> 2-Aminomalonate semialdehyde + H+ + Nicotinamide adenine dinucleotide phosphate - reduced  (cytosol)
   Genes: WP_006401567.1

5. L-serine dehydrogenase, EC 1.1.1.276
   Nicotinamide adenine dinucleotide phosphate + L-Serine <-> 2-Aminomalonate semialdehyde + H+ + Nicotinamide adenine dinucleotide phosphate - reduced  (cytosol)
   Genes: WP_006401567.1 or WP_206382090.1

6. Phosphoglycerate dehydrogenase, EC 1.1.1.95
   3-Phospho-D-glycerate + Nicotinamide adenine dinucleotide -> 3-Phosphohydroxypyruvate + H+ + Nicotinamide adenine dinucleotide - reduced  (cytosol)
   Genes: WP_006401838.1 or WP_206381384.1

7. Phosphoserine transaminase, EC 2.6.1.52
   3-Phosphohydroxypyruvate + L-Glutamate -> 2-Oxoglutarate + O-Phospho-L-serine  (cytosol)
   Genes: WP_006400732.1 or WP_012216513.1

8. Phosphoserine phosphatase (L-serine), EC 3.1.3.3
   H2O + O-Phospho-L-serine -> Phosphate + L-Serine  (cytosol)
   Genes: WP_006401594.1 or WP_054316190.1

9. L-serine deaminase, EC 4.3.1.19
   L-Serine -> Ammonium + Pyruvate  (cytosol)
   Genes: WP_006401425.1 or WP_006402214.1 or WP_006415512.1 or WP_012218447.1

10. Sarcosine oxidase, EC 1.5.3.1
   H2O + O2 + Sarcosine -> Formaldehyde + Glycine + Hydrogen peroxide  (cytosol)
   Genes: WP_206381460.1 or (WP_006396310.1 and WP_006396311.1 and WP_006396312.1 and WP_035955596.1)

11. L-threonine dehydrogenase, EC 1.1.1.103
   Nicotinamide adenine dinucleotide + L-Threonine -> L-2-Amino-3-oxobutanoate + H+ + Nicotinamide adenine dinucleotide - reduced  (cytosol)
   Genes: WP_006416117.1

Subsystem: Glycine and Serine Metabolism